A KEGG organism pathway
Organism: Methylomonas sp. DH-1 (Prokaryotes > Bacteria > other Gammaproteobacteria > Methylomonas)
Derived from the reference map by orthology, which does not show that the pathway is active here.
Only part of this genome's gene assignments is listed here. (part 2 of 3)

Reaction sequence 27:
5) Tyramine <=> gamma-Glutamyltyramine. ATP + Tyramine + L-Glutamate <=> ADP + Orthophosphate + gamma-Glutamyltyramine (R10902, EC 6.3.4.24). Catalysed by tyramine---L-glutamate ligase: AYM39_08565.
6) [5-(Aminomethyl)furan-3-yl]methyl diphosphate + gamma-Glutamyltyramine <=> (4-{4-[2-(gamma-L-Glutamylamino)ethyl]phenoxymethyl}furan-2-yl)methanamine. [5-(Aminomethyl)furan-3-yl]methyl diphosphate + gamma-Glutamyltyramine <=> (4-{4-[2-(gamma-L-Glutamylamino)ethyl]phenoxymethyl}furan-2-yl)methanamine + Diphosphate (R11040, EC 2.5.1.131). Catalysed by (4-(4-[2-(gamma-L-glutamylamino)ethyl]phenoxymethyl)furan-2-yl)methanamine synthase: AYM39_08570.

Reaction sequence 28 (genes listed for only part of it):
1) Tetrahydrofolate <=> 5,10-Methylenetetrahydrofolate. Reaction R00945 (glyA), as in step 1 of reaction sequence 23.
2) 5,10-Methylenetetrahydrofolate <=> 5,10-Methenyltetrahydrofolate. 5,10-Methylenetetrahydrofolate + NADP+ <=> 5,10-Methenyltetrahydrofolate + NADPH (R01220, EC 1.5.1.5). Catalysed by methylenetetrahydrofolate/methylenetetrahydromethanopterin dehydrogenase (NADP+): AYM39_08875.
3) 5,10-Methenyltetrahydrofolate <=> 10-Formyltetrahydrofolate. 5,10-Methenyltetrahydrofolate + H2O <=> 10-Formyltetrahydrofolate + H+ (R01655, EC 3.5.4.9). Catalysed by methenyltetrahydrofolate cyclohydrolase: AYM39_14560.
4) 10-Formyltetrahydrofolate <=> Tetrahydrofolate. Reaction R00943.

Reaction sequence 29 (genes listed for only part of it):
1) Dimethylallyl diphosphate + Isopentenyl diphosphate <=> Geranyl diphosphate. Dimethylallyl diphosphate + Isopentenyl diphosphate <=> Diphosphate + Geranyl diphosphate (R01658, EC 2.5.1.1). Catalysed by farnesyl diphosphate synthase: AYM39_06175.
2) Geranyl diphosphate + Isopentenyl diphosphate <=> trans,trans-Farnesyl diphosphate. Geranyl diphosphate + Isopentenyl diphosphate <=> Diphosphate + trans,trans-Farnesyl diphosphate (R02003, EC 2.5.1.10). Catalysed by farnesyl diphosphate synthase: AYM39_06175.
3) trans,trans-Farnesyl diphosphate + Isopentenyl diphosphate <=> Geranylgeranyl diphosphate. Reaction R02061.

Reaction sequence 30 (genes listed for only part of it):
1) beta-D-Glucose 6-phosphate <=> D-Glucono-1,5-lactone 6-phosphate. Reaction R02736 or R10907.
2) D-Glucono-1,5-lactone 6-phosphate <=> 6-Phospho-D-gluconate. Reaction R02035.
3) 6-Phospho-D-gluconate <=> D-Ribulose 5-phosphate. 6-Phospho-D-gluconate + NADP+ <=> D-Ribulose 5-phosphate + CO2 + NADPH + H+ (R01528, EC 1.1.1.44). Catalysed by 6-phosphogluconate dehydrogenase: AYM39_14070. Alternatively: 6-Phospho-D-gluconate + NAD+ <=> D-Ribulose 5-phosphate + CO2 + NADH + H+ (R10221, EC 1.1.1.343). Catalysed by 6-phosphogluconate dehydrogenase: AYM39_14070.

Reaction sequence 31 (genes listed for only part of it):
1) Triacylglycerol <=> 1,2-Diacyl-sn-glycerol. Triacylglycerol + H2O <=> 1,2-Diacyl-sn-glycerol + Fatty acid (R02250, EC 3.1.1.3). Catalysed by triacylglycerol lipase: AYM39_21305.
2) 1,2-Diacyl-sn-glycerol <=> 1-Acylglycerol. 1,2-Diacyl-sn-glycerol + H2O <=> 1-Acylglycerol + Fatty acid (R02687, EC 3.1.1.3). Catalysed by triacylglycerol lipase: AYM39_21305.
3) 1-Acylglycerol <=> Glycerol. Reaction R01351.

Reaction sequence 32 (genes listed for only part of it):
1) GMP <=> Guanosine. GMP + H2O <=> Guanosine + Orthophosphate (R01227, EC 3.1.3.5). Catalysed by 5'-nucleotidase: AYM39_16945; 5'/3'-nucleotidase: AYM39_17580.
2) Guanosine <=> Guanine. Guanosine + Orthophosphate <=> Guanine + alpha-D-Ribose 1-phosphate (R02147, EC 2.4.2.1). Catalysed by purine/pyrimidine-nucleoside phosphorylase: AYM39_11350.
3) Guanine <=> Xanthine. Reaction R01676.
4) Xanthine <=> Urate. Reaction R02103 or R02107.

Reaction sequence 33 (genes listed for only part of it):
1) D-Glucose 1-phosphate <=> CDP-glucose. CTP + D-Glucose 1-phosphate <=> Diphosphate + CDP-glucose (R00956, EC 2.7.7.33). Catalysed by glucose-1-phosphate cytidylyltransferase: AYM39_15185.
2) CDP-glucose <=> CDP-4-dehydro-6-deoxy-D-glucose. CDP-glucose <=> CDP-4-dehydro-6-deoxy-D-glucose + H2O (R02426, EC 4.2.1.45). Catalysed by CDP-glucose 4,6-dehydratase: AYM39_15180.
3) CDP-4-dehydro-6-deoxy-D-glucose <=> CDP-4-dehydro-3,6-dideoxy-D-glucose. Reaction R03391 or R03392.
4) CDP-4-dehydro-3,6-dideoxy-D-glucose <=> CDP-abequose. Reaction R08711.

Reaction sequence 34 (genes listed for only part of it):
1) UDP-N-acetyl-alpha-D-glucosamine <=> UDP-N-acetyl-2-amino-2-deoxy-D-glucuronate. UDP-N-acetyl-alpha-D-glucosamine + 2 NAD+ + H2O <=> UDP-N-acetyl-2-amino-2-deoxy-D-glucuronate + 2 NADH + 2 H+ (R00421, EC 1.1.1.136). Catalysed by UDP-N-acetyl-D-glucosamine/UDP-N-acetyl-D-galactosamine dehydrogenase: AYM39_12985.
2) UDP-N-acetyl-2-amino-2-deoxy-D-glucuronate <=> UDP-N-acetyl-D-galactosaminuronic acid. Reaction R08706.
3) From the substrate of step 1: UDP-N-acetyl-alpha-D-glucosamine <=> UDP-N-acetyl-D-galactosamine. Reaction R00418.
4) UDP-N-acetyl-D-galactosamine <=> UDP-N-acetyl-D-galactosaminuronic acid. UDP-N-acetyl-D-galactosamine + 2 NAD+ + H2O <=> UDP-N-acetyl-D-galactosaminuronic acid + 2 NADH + 2 H+ (R06894, EC 1.1.1.-). Catalysed by UDP-N-acetyl-D-glucosamine/UDP-N-acetyl-D-galactosamine dehydrogenase: AYM39_12985.

Further reactions:
  Acetoacetyl-[acp] <=> (3R)-3-Hydroxybutanoyl-[acyl-carrier protein]. (3R)-3-Hydroxybutanoyl-[acyl-carrier protein] + NADP+ <=> Acetoacetyl-[acp] + NADPH + H+ (R04533, EC 1.1.1.100). Catalysed by 3-oxoacyl-[acyl-carrier protein] reductase: fabG (AYM39_05220), fabG (AYM39_06610).
  3-Oxohexanoyl-[acp] <=> (3R)-3-Hydroxyhexanoyl-[acyl-carrier protein]. (3R)-3-Hydroxyhexanoyl-[acyl-carrier protein] + NADP+ <=> 3-Oxohexanoyl-[acp] + NADPH + H+ (R04953, EC 1.1.1.100). Catalysed by 3-oxoacyl-[acyl-carrier protein] reductase: fabG.
  3-Oxooctanoyl-[acp] <=> (3R)-3-Hydroxyoctanoyl-[acyl-carrier protein]. (3R)-3-Hydroxyoctanoyl-[acyl-carrier protein] + NADP+ <=> 3-Oxooctanoyl-[acp] + NADPH + H+ (R04536, EC 1.1.1.100). Catalysed by 3-oxoacyl-[acyl-carrier protein] reductase: fabG.
  3-Oxodecanoyl-[acp] <=> (3R)-3-Hydroxydecanoyl-[acyl-carrier protein]. (3R)-3-Hydroxydecanoyl-[acyl-carrier protein] + NADP+ <=> 3-Oxodecanoyl-[acp] + NADPH (R04534, EC 1.1.1.100). Catalysed by 3-oxoacyl-[acyl-carrier protein] reductase: fabG.
  3-Oxododecanoyl-[acp] <=> (3R)-3-Hydroxydodecanoyl-[acyl-carrier protein]. (3R)-3-Hydroxydodecanoyl-[acyl-carrier protein] + NADP+ <=> 3-Oxododecanoyl-[acp] + NADPH + H+ (R04964, EC 1.1.1.100). Catalysed by 3-oxoacyl-[acyl-carrier protein] reductase: fabG.
  3-Oxotetradecanoyl-[acp] <=> (3R)-3-Hydroxytetradecanoyl-[acyl-carrier protein]. (3R)-3-Hydroxytetradecanoyl-[acyl-carrier protein] + NADP+ <=> 3-Oxotetradecanoyl-[acp] + NADPH + H+ (R04566, EC 1.1.1.100). Catalysed by 3-oxoacyl-[acyl-carrier protein] reductase: fabG.
  3-Oxohexadecanoyl-[acp] <=> (3R)-3-Hydroxypalmitoyl-[acyl-carrier protein]. (3R)-3-Hydroxypalmitoyl-[acyl-carrier protein] + NADP+ <=> 3-Oxohexadecanoyl-[acp] + NADPH + H+ (R04543, EC 1.1.1.100). Catalysed by 3-oxoacyl-[acyl-carrier protein] reductase: fabG.
  Acetyl-CoA <=> Malonyl-CoA. ATP + Acetyl-CoA + HCO3- <=> ADP + Orthophosphate + Malonyl-CoA (R00742, EC 6.4.1.2). Catalysed by acetyl-CoA carboxylase carboxyl transferase subunit alpha: AYM39_04415.
  Succinate <=> Fumarate. Quinone + Succinate <=> Hydroquinone + Fumarate (R02164, EC 1.3.5.1). Catalysed by succinate dehydrogenase flavoprotein subunit: AYM39_09370.
  Propanoyl-CoA <=> L-erythro-3-Methylmalyl-CoA. Propanoyl-CoA + Glyoxylate <=> L-erythro-3-Methylmalyl-CoA (R00934, EC 4.1.3.24). Catalysed by malyl-CoA/(S)-citramalyl-CoA lyase: AYM39_08385.
  (3S)-Citramalyl-CoA <=> Acetyl-CoA + Pyruvate (R00237, EC 4.1.3.25). Catalysed by malyl-CoA/(S)-citramalyl-CoA lyase: AYM39_08385.
  trans,trans-Farnesyl diphosphate <=> Presqualene diphosphate. 2 trans,trans-Farnesyl diphosphate <=> Diphosphate + Presqualene diphosphate (R00702, EC 2.5.1.96). Catalysed by 4,4'-diapophytoene synthase: AYM39_06145.
  Pyruvate <=> Phosphoenolpyruvate. ATP + Pyruvate + H2O <=> AMP + Phosphoenolpyruvate + Orthophosphate (R00199, EC 2.7.9.2). Catalysed by pyruvate, water dikinase: AYM39_13160.
  Pyruvate <=> Oxaloacetate. ATP + Pyruvate + HCO3- <=> ADP + Orthophosphate + Oxaloacetate (R00344, EC 6.4.1.1). Catalysed by pyruvate carboxylase subunit A: AYM39_19225.
  Succinate <=> Succinyl-CoA. ATP + Succinate + CoA <=> ADP + Orthophosphate + Succinyl-CoA (R00405, EC 6.2.1.5). Catalysed by succinyl-CoA synthetase beta subunit: sucC (AYM39_18050).
  D-Fructose 1,6-bisphosphate <=> D-Fructose 6-phosphate. D-Fructose 1,6-bisphosphate + H2O <=> D-Fructose 6-phosphate + Orthophosphate (R00762, EC 3.1.3.11). Catalysed by fructose-1,6-bisphosphatase I: AYM39_10600.
  D-Fructose 6-phosphate + D-Glyceraldehyde 3-phosphate <=> D-Erythrose 4-phosphate + D-Xylulose 5-phosphate (R01067, EC 2.2.1.1). Catalysed by transketolase: AYM39_02745.
  Sedoheptulose 7-phosphate + D-Glyceraldehyde 3-phosphate <=> D-Ribose 5-phosphate + D-Xylulose 5-phosphate (R01641, EC 2.2.1.1). Catalysed by transketolase: AYM39_02745.
  7,8-Dihydroneopterin 3'-triphosphate <=> 7,8-Dihydroneopterin. 7,8-Dihydroneopterin 3'-triphosphate + 3 H2O <=> 7,8-Dihydroneopterin + 3 Orthophosphate (R04620, EC 3.1.3.1). Catalysed by alkaline phosphatase: AYM39_16840; alkaline phosphatase D: AYM39_17660.
  7,8-Dihydroneopterin <=> 6-(Hydroxymethyl)-7,8-dihydropterin. 7,8-Dihydroneopterin <=> Glycolaldehyde + 6-(Hydroxymethyl)-7,8-dihydropterin (R03504, EC 4.1.2.25). Catalysed by 7,8-dihydroneopterin aldolase/epimerase/oxygenase: AYM39_02785.
  6-(Hydroxymethyl)-7,8-dihydropterin <=> 6-Hydroxymethyl-7,8-dihydropterin diphosphate. ATP + 6-(Hydroxymethyl)-7,8-dihydropterin <=> AMP + 6-Hydroxymethyl-7,8-dihydropterin diphosphate (R03503, EC 2.7.6.3). Catalysed by 2-amino-4-hydroxy-6-hydroxymethyldihydropteridine diphosphokinase: AYM39_20555.
  5'-Methylthioadenosine <=> 5-Methylthio-D-ribose. 5'-Methylthioadenosine + H2O <=> Adenine + 5-Methylthio-D-ribose (R01401, EC 3.2.2.9). Catalysed by adenosylhomocysteine nucleosidase: AYM39_06135.
  S-Methyl-5-thio-D-ribulose 1-phosphate <=> 2,3-Diketo-5-methylthiopentyl-1-phosphate. S-Methyl-5-thio-D-ribulose 1-phosphate <=> 2,3-Diketo-5-methylthiopentyl-1-phosphate + H2O (R07392, EC 4.2.1.109). Catalysed by methylthioribulose-1-phosphate dehydratase: AYM39_20605.
  2,3-Diketo-5-methylthiopentyl-1-phosphate <=> 1,2-Dihydroxy-5-(methylthio)pent-1-en-3-one. 2,3-Diketo-5-methylthiopentyl-1-phosphate + H2O <=> 1,2-Dihydroxy-5-(methylthio)pent-1-en-3-one + Orthophosphate (R07395, EC 3.1.3.77). Catalysed by enolase-phosphatase E1: AYM39_20615.
  Aminoimidazole ribotide <=> 5-Carboxyamino-1-(5-phospho-D-ribosyl)imidazole. ATP + Aminoimidazole ribotide + HCO3- <=> ADP + Orthophosphate + 5-Carboxyamino-1-(5-phospho-D-ribosyl)imidazole (R07404, EC 6.3.4.18). Catalysed by 5-(carboxyamino)imidazole ribonucleotide synthase: AYM39_10170.
  1-(5'-Phosphoribosyl)-5-amino-4-imidazolecarboxamide <=> 1-(5'-Phosphoribosyl)-5-formamido-4-imidazolecarboxamide. 10-Formyltetrahydrofolate + 1-(5'-Phosphoribosyl)-5-amino-4-imidazolecarboxamide <=> Tetrahydrofolate + 1-(5'-Phosphoribosyl)-5-formamido-4-imidazolecarboxamide (R04560, EC 2.1.2.3). Catalysed by phosphoribosylaminoimidazolecarboxamide formyltransferase / IMP cyclohydrolase: purH (AYM39_14665).
  1-(5'-Phosphoribosyl)-5-formamido-4-imidazolecarboxamide <=> IMP. IMP + H2O <=> 1-(5'-Phosphoribosyl)-5-formamido-4-imidazolecarboxamide (R01127, EC 3.5.4.10). Catalysed by phosphoribosylaminoimidazolecarboxamide formyltransferase / IMP cyclohydrolase: purH.
  trans-Anhydromevalonate 5-phosphate <=> Isopentenyl phosphate. trans-Anhydromevalonate 5-phosphate <=> Isopentenyl phosphate + CO2 (R12895, EC 4.1.1.126). Catalysed by flavin prenyltransferase: AYM39_02735.
  (R)-2,3-Dihydroxy-3-methylbutanoate <=> 3-Methyl-2-oxobutanoic acid. (R)-2,3-Dihydroxy-3-methylbutanoate <=> 3-Methyl-2-oxobutanoic acid + H2O (R04441, EC 4.2.1.9). Catalysed by dihydroxy-acid dehydratase: AYM39_13090.
  (R)-2,3-Dihydroxy-3-methylpentanoate <=> (S)-3-Methyl-2-oxopentanoic acid. (R)-2,3-Dihydroxy-3-methylpentanoate <=> (S)-3-Methyl-2-oxopentanoic acid + H2O (R05070, EC 4.2.1.9). Catalysed by dihydroxy-acid dehydratase: AYM39_13090.
  alpha-D-Glucose 6-phosphate <=> D-Fructose 6-phosphate (R13199, EC 5.3.1.9). Catalysed by glucose-6-phosphate isomerase: pgi (AYM39_19100).
  Hydrogenobyrinate a,c diamide <=> Cob(II)yrinate a,c diamide. Hydrogenobyrinate a,c diamide + Cobalt ion + ATP + H2O <=> Cob(II)yrinate a,c diamide + Orthophosphate + ADP + H+ (R05227, EC 6.6.1.2). Catalysed by cobaltochelatase CobS: AYM39_22620.
  UDP-N-acetyl-alpha-D-glucosamine <=> UDP-3-O-(3-hydroxytetradecanoyl)-N-acetylglucosamine. (3R)-3-Hydroxytetradecanoyl-[acyl-carrier protein] + UDP-N-acetyl-alpha-D-glucosamine <=> Acyl-carrier protein + UDP-3-O-(3-hydroxytetradecanoyl)-N-acetylglucosamine (R04567, EC 2.3.1.129). Catalysed by UDP-N-acetylglucosamine acyltransferase: AYM39_15020.
  UDP-2,3-bis(3-hydroxytetradecanoyl)glucosamine <=> Lipid X. UDP-2,3-bis(3-hydroxytetradecanoyl)glucosamine + H2O <=> UMP + Lipid X (R04549, EC 3.6.1.54). Catalysed by UDP-2,3-diacylglucosamine hydrolase: AYM39_14575.
  alpha-D-Glucose 6-phosphate <=> beta-D-Glucose 6-phosphate (R02739, EC 5.3.1.9). Catalysed by glucose-6-phosphate isomerase: pgi.
  (S)-4-Amino-5-oxopentanoate <=> 5-Aminolevulinate. 5-Aminolevulinate <=> (S)-4-Amino-5-oxopentanoate (R02272, EC 5.4.3.8). Catalysed by glutamate-1-semialdehyde 2,1-aminomutase: AYM39_21565.
  Hydroxymethylbilane <=> Uroporphyrinogen III. Hydroxymethylbilane <=> Uroporphyrinogen III + H2O (R03165, EC 4.2.1.75). Catalysed by uroporphyrinogen-III synthase: AYM39_02370.
  Uroporphyrinogen III <=> Coproporphyrinogen III. Uroporphyrinogen III <=> Coproporphyrinogen III + 4 CO2 (R03197, EC 4.1.1.37). Catalysed by uroporphyrinogen decarboxylase: hemE (AYM39_00940).
  Protoporphyrin <=> Heme. Protoporphyrin + Fe2+ <=> Heme + 2 H+ (R00310, EC 4.98.1.1). Catalysed by protoporphyrin/coproporphyrin ferrochelatase: hemH (AYM39_06665).
  Glycolate + Oxygen <=> Glyoxylate + Hydrogen peroxide (R00475, EC 1.1.3.15). Catalysed by glycolate dehydrogenase FAD-linked subunit: AYM39_13590.
  Glycine <=> Ammonia. Glycine + Tetrahydrofolate + NAD+ <=> 5,10-Methylenetetrahydrofolate + Ammonia + CO2 + NADH + H+ (R01221, EC 1.4.1.27). Catalysed by glycine cleavage system T protein (aminomethyltransferase): gcvT (AYM39_05170).
  3-Ketoglutaryl-[acp] methyl ester <=> 3-Hydroxyglutaryl-[acp] methyl ester. 3-Ketoglutaryl-[acp] methyl ester + NADPH + H+ <=> 3-Hydroxyglutaryl-[acp] methyl ester + NADP+ (R10116, EC 1.1.1.100). Catalysed by 3-oxoacyl-[acyl-carrier protein] reductase: fabG.
  3-Ketopimeloyl-[acp] methyl ester <=> 3-Hydroxypimeloyl-[acp] methyl ester. 3-Ketopimeloyl-[acp] methyl ester + NADPH + H+ <=> 3-Hydroxypimeloyl-[acp] methyl ester + NADP+ (R10120, EC 1.1.1.100). Catalysed by 3-oxoacyl-[acyl-carrier protein] reductase: fabG.
  Pimeloyl-[acyl-carrier protein] methyl ester <=> Pimeloyl-[acyl-carrier protein]. Pimeloyl-[acyl-carrier protein] methyl ester + H2O <=> Pimeloyl-[acyl-carrier protein] + Methanol (R09725, EC 3.1.1.85). Catalysed by pimeloyl-[acyl-carrier protein] methyl ester esterase: AYM39_08155.
  Uridine <=> alpha-D-Ribose 1-phosphate. Uridine + Orthophosphate <=> Uracil + alpha-D-Ribose 1-phosphate (R01876, EC 2.4.2.2). Catalysed by purine/pyrimidine-nucleoside phosphorylase: AYM39_11350.
  5-Amino-6-(1-D-ribitylamino)uracil + L-3,4-Dihydroxybutan-2-one 4-phosphate <=> 6,7-Dimethyl-8-(D-ribityl)lumazine. 5-Amino-6-(1-D-ribitylamino)uracil + L-3,4-Dihydroxybutan-2-one 4-phosphate <=> 6,7-Dimethyl-8-(D-ribityl)lumazine + 2 H2O + Orthophosphate (R04457, EC 2.5.1.78). Catalysed by 6,7-dimethyl-8-ribityllumazine synthase: ribH (AYM39_12020).
  Riboflavin <=> FMN. ATP + Riboflavin <=> ADP + FMN (R00549, EC 2.7.1.26). Catalysed by riboflavin kinase / FMN adenylyltransferase: AYM39_19630.
  FMN <=> FAD. ATP + FMN <=> Diphosphate + FAD (R00161, EC 2.7.7.2). Catalysed by riboflavin kinase / FMN adenylyltransferase: AYM39_19630.
  Thiamin monophosphate <=> Thiamin diphosphate. ATP + Thiamin monophosphate <=> ADP + Thiamin diphosphate (R00617, EC 2.7.4.16). Catalysed by thiamine-monophosphate kinase: AYM39_12010.
  Demethylmenaquinol <=> Menaquinol. Demethylmenaquinol + S-Adenosyl-L-methionine <=> Menaquinol + S-Adenosyl-L-homocysteine (R09736, EC 2.1.1.163). Catalysed by demethylmenaquinone methyltransferase / 2-methoxy-6-polyprenyl-1,4-benzoquinol methylase: ubiE.
  L-Aspartate 4-semialdehyde <=> L-Homoserine. L-Homoserine + NAD+ <=> L-Aspartate 4-semialdehyde + NADH + H+ (R01773, EC 1.1.1.3). Catalysed by homoserine dehydrogenase: AYM39_10025.
  L-Aspartate 4-semialdehyde <=> L-Homoserine. L-Homoserine + NADP+ <=> L-Aspartate 4-semialdehyde + NADPH + H+ (R01775, EC 1.1.1.3). Catalysed by homoserine dehydrogenase: AYM39_10025.
  Dimethylbenzimidazole <=> N1-(5-Phospho-alpha-D-ribosyl)-5,6-dimethylbenzimidazole. Nicotinate D-ribonucleotide + Dimethylbenzimidazole <=> Nicotinate + N1-(5-Phospho-alpha-D-ribosyl)-5,6-dimethylbenzimidazole + H+ (R04148, EC 2.4.2.21). Catalysed by nicotinate-nucleotide--dimethylbenzimidazole phosphoribosyltransferase: AYM39_01725.
  Adenosine-GDP-cobinamide + alpha-Ribazole <=> Cobamide coenzyme. Cobamide coenzyme + GMP <=> Adenosine-GDP-cobinamide + alpha-Ribazole (R05223, EC 2.7.8.26). Catalysed by adenosylcobinamide-GDP ribazoletransferase: AYM39_01735.
  Coproporphyrin III <=> Fe-coproporphyrin III. Fe-coproporphyrin III + 2 H+ <=> Coproporphyrin III + Fe2+ (R11329, EC 4.99.1.9). Catalysed by protoporphyrin/coproporphyrin ferrochelatase: hemH.
  Quinolinate <=> Nicotinate D-ribonucleotide. Nicotinate D-ribonucleotide + Diphosphate + CO2 <=> Quinolinate + 5-Phospho-alpha-D-ribose 1-diphosphate (R03348, EC 2.4.2.19). Catalysed by nicotinate-nucleotide pyrophosphorylase (carboxylating): AYM39_20215.
  Deamino-NAD+ <=> NAD+. ATP + Deamino-NAD+ + L-Glutamine + H2O <=> AMP + Diphosphate + NAD+ + L-Glutamate (R00257, EC 6.3.5.1). Catalysed by NAD+ synthase (glutamine-hydrolysing): AYM39_21140.
  (Z)-But-2-ene-1,2,3-tricarboxylate <=> (2S,3R)-3-Hydroxybutane-1,2,3-tricarboxylate. (2S,3R)-3-Hydroxybutane-1,2,3-tricarboxylate <=> (Z)-But-2-ene-1,2,3-tricarboxylate + H2O (R04425, EC 4.2.1.99). Catalysed by aconitate hydratase 2 / 2-methylisocitrate dehydratase: AYM39_11390.
  4-Methyl-2-oxopentanoate + Thiamin diphosphate <=> 3-Methyl-1-hydroxybutyl-ThPP + CO2 (R07601, EC 1.2.4.4). Catalysed by 2-oxoisovalerate dehydrogenase E1 component: AYM39_18915.
  3-Methyl-1-hydroxybutyl-ThPP + Enzyme N6-(lipoyl)lysine <=> [Dihydrolipoyllysine-residue (2-methylpropanoyl)transferase] S-(3-methylbutanoyl)dihydrolipoyllysine + Thiamin diphosphate (R07602, EC 1.2.4.4). Catalysed by 2-oxoisovalerate dehydrogenase E1 component: AYM39_18915.
  Oxaloacetate <=> L-Aspartate. L-Aspartate + 2-Oxoglutarate <=> Oxaloacetate + L-Glutamate (R00355, EC 2.6.1.1). Catalysed by aspartate aminotransferase: AYM39_10990.
  CO2 <=> Formylmethanofuran. Formylmethanofuran + 2 Oxidized ferredoxin + H2O <=> Methanofuran + 2 Reduced ferredoxin + CO2 + 2 H+ (R03015, EC 1.2.7.12). Catalysed by formylmethanofuran dehydrogenase subunit A: AYM39_03085; formylmethanofuran dehydrogenase subunit B: AYM39_03090; formylmethanofuran dehydrogenase subunit C: AYM39_03055.
  Formylmethanofuran <=> 5-Formyl-5,6,7,8-tetrahydromethanopterin. Formylmethanofuran + 5,6,7,8-Tetrahydromethanopterin <=> Methanofuran + 5-Formyl-5,6,7,8-tetrahydromethanopterin (R03390, EC 2.3.1.101). Catalysed by formylmethanofuran--tetrahydromethanopterin N-formyltransferase: AYM39_03060.
  5-Formyl-5,6,7,8-tetrahydromethanopterin <=> 5,10-Methenyltetrahydromethanopterin. 5,10-Methenyltetrahydromethanopterin + H2O <=> 5-Formyl-5,6,7,8-tetrahydromethanopterin + H+ (R03464, EC 3.5.4.27). Catalysed by methenyltetrahydromethanopterin cyclohydrolase: AYM39_08540.
  Indoleglycerol phosphate <=> Indole. Indoleglycerol phosphate <=> Indole + D-Glyceraldehyde 3-phosphate (R02340, EC 4.2.1.20). Catalysed by tryptophan synthase alpha chain: AYM39_12100.
  3-Methyl-2-oxobutanoic acid <=> 2-Dehydropantoate. 5,10-Methylenetetrahydrofolate + 3-Methyl-2-oxobutanoic acid + H2O <=> Tetrahydrofolate + 2-Dehydropantoate (R01226, EC 2.1.2.11). Catalysed by 3-methyl-2-oxobutanoate hydroxymethyltransferase: panB (AYM39_20550).
  Nitrogen <=> Ammonia. 16 ATP + Nitrogen + 8 Reduced ferredoxin + 8 H+ + 16 H2O <=> 16 Orthophosphate + 16 ADP + 8 Oxidized ferredoxin + 2 Ammonia + Hydrogen (R05185, EC 1.18.6.1). Catalysed by nitrogenase iron protein NifH: nifH (AYM39_16655).
  Ammonia <=> Hydroxylamine. Ammonia + Oxygen + Ubiquinol <=> Hydroxylamine + H2O + Ubiquinone (R00148, EC 1.14.99.39). Catalysed by methane/ammonia monooxygenase subunit B: AYM39_18585, AYM39_19765; methane/ammonia monooxygenase subunit C: AYM39_18590, AYM39_19775.
  Nitrite <=> Nitric oxide. Nitric oxide + H2O + Ferricytochrome c <=> Nitrite + Ferrocytochrome c + H+ (R00783, EC 1.7.2.1). Catalysed by nitrite reductase (NO-forming) / hydroxylamine reductase: AYM39_03550.
  Nitrite <=> Nitric oxide. Nitric oxide + H2O + Oxidized azurin <=> Nitrite + Reduced azurin + H+ (R00785, EC 1.7.2.1). Catalysed by nitrite reductase (NO-forming) / hydroxylamine reductase: AYM39_03550.
  3-Dehydroshikimate <=> Shikimate. Shikimate + NADP+ <=> 3-Dehydroshikimate + NADPH + H+ (R02413, EC 1.1.1.25). Catalysed by shikimate dehydrogenase: aroE (AYM39_02430).
  Acetate <=> Acetyl phosphate. ATP + Acetate <=> ADP + Acetyl phosphate (R00315, EC 2.7.2.1). Catalysed by acetate kinase: AYM39_05570.
  O-Phospho-4-hydroxy-L-threonine <=> 2-Amino-3-oxo-4-phosphonooxybutyrate. O-Phospho-4-hydroxy-L-threonine + NAD+ <=> 2-Amino-3-oxo-4-phosphonooxybutyrate + NADH + H+ (R05681, EC 1.1.1.262). Catalysed by 4-hydroxythreonine-4-phosphate dehydrogenase: pdxA (AYM39_03540).
  2-Amino-3-oxo-4-phosphonooxybutyrate <=> 3-Amino-2-oxopropyl phosphate. 2-Amino-3-oxo-4-phosphonooxybutyrate <=> 3-Amino-2-oxopropyl phosphate + CO2 (R07406, EC 1.1.1.262). Catalysed by 4-hydroxythreonine-4-phosphate dehydrogenase: pdxA.
  Thiamin monophosphate <=> Thiamine. Thiamin monophosphate + H2O <=> Thiamine + Orthophosphate (R02135, EC 3.1.3.1, 3.1.3.100). Catalysed by alkaline phosphatase: AYM39_16840; ribosome biogenesis GTPase / thiamine phosphate phosphatase: AYM39_18910.
  UDP-N-acetyl-alpha-D-glucosamine <=> UDP-2-acetamido-2,6-dideoxy-beta-L-arabino-hexos-4-ulose. UDP-N-acetyl-alpha-D-glucosamine <=> UDP-2-acetamido-2,6-dideoxy-beta-L-arabino-hexos-4-ulose + H2O (R09697, EC 4.2.1.115). Catalysed by UDP-N-acetylglucosamine 4,6-dehydratase: AYM39_15250.
  L-Glutamine <=> Carbamoyl phosphate. 2 ATP + L-Glutamine + HCO3- + H2O <=> 2 ADP + Orthophosphate + L-Glutamate + Carbamoyl phosphate (R00575, EC 6.3.5.5). Catalysed by carbamoyl-phosphate synthase large subunit: carB (AYM39_05075).
  Carbamoyl phosphate <=> N-Carbamoyl-L-aspartate. Carbamoyl phosphate + L-Aspartate <=> Orthophosphate + N-Carbamoyl-L-aspartate (R01397, EC 2.1.3.2). Catalysed by aspartate carbamoyltransferase catalytic subunit: pyrB (AYM39_01900).
  N-Carbamoyl-L-aspartate <=> (S)-Dihydroorotate. (S)-Dihydroorotate + H2O <=> N-Carbamoyl-L-aspartate (R01993, EC 3.5.2.3). Catalysed by dihydroorotase: AYM39_01905.
  Orotate + 5-Phospho-alpha-D-ribose 1-diphosphate <=> Orotidine 5'-phosphate. Orotidine 5'-phosphate + Diphosphate <=> Orotate + 5-Phospho-alpha-D-ribose 1-diphosphate (R01870, EC 2.4.2.10). Catalysed by orotate phosphoribosyltransferase: pyrE (AYM39_20230).
  8-Amino-7-oxononanoate <=> 7,8-Diaminononanoate. S-Adenosyl-L-methionine + 8-Amino-7-oxononanoate <=> S-Adenosyl-4-methylthio-2-oxobutanoate + 7,8-Diaminononanoate (R03231, EC 2.6.1.62). Catalysed by adenosylmethionine---8-amino-7-oxononanoate aminotransferase: AYM39_02835.
  S-Adenosyl-L-homocysteine <=> S-Ribosyl-L-homocysteine. S-Adenosyl-L-homocysteine + H2O <=> S-Ribosyl-L-homocysteine + Adenine (R00194, EC 3.2.2.9). Catalysed by adenosylhomocysteine nucleosidase: AYM39_06135.
  dUTP <=> dUMP. dUTP + H2O <=> dUMP + Diphosphate (R02100, EC 3.6.1.23). Catalysed by dUTP diphosphatase: AYM39_02990.
  dTDP <=> dTTP. ATP + dTDP <=> ADP + dTTP (R02093, EC 2.7.4.6). Catalysed by nucleoside-diphosphate kinase: AYM39_06890.
  Ammonia <=> L-Glutamine. ATP + L-Glutamate + Ammonia <=> ADP + Orthophosphate + L-Glutamine (R00253, EC 6.3.1.2). Catalysed by glutamine synthetase: glnA (AYM39_14350).
  L-Tyrosine <=> 3-(4-Hydroxyphenyl)pyruvate. L-Tyrosine + 2-Oxoglutarate <=> 3-(4-Hydroxyphenyl)pyruvate + L-Glutamate (R00734, EC 2.6.1.1, 2.6.1.9). Catalysed by aspartate aminotransferase: AYM39_10990; histidinol-phosphate aminotransferase: AYM39_00680.
  Dephospho-CoA <=> CoA. ATP + Dephospho-CoA <=> ADP + CoA (R00130, EC 2.7.1.24). Catalysed by dephospho-CoA kinase: coaE (AYM39_00770).
  Trimethylamine <=> 2-(Methylthio)ethanesulfonate. Trimethylamine + Coenzyme M <=> 2-(Methylthio)ethanesulfonate + Dimethylamine (R09124, EC 2.1.1.247, 2.1.1.250). Catalysed by trimethylamine corrinoid protein: AYM39_18415.
  GTP <=> (8S)-3',8-Cyclo-7,8-dihydroguanosine 5'-triphosphate. GTP + S-Adenosyl-L-methionine + Reduced acceptor <=> (8S)-3',8-Cyclo-7,8-dihydroguanosine 5'-triphosphate + 5'-Deoxyadenosine + L-Methionine + Acceptor (R09394, EC 4.1.99.22). Catalysed by GTP 3',8-cyclase: AYM39_02280.
  (8S)-3',8-Cyclo-7,8-dihydroguanosine 5'-triphosphate <=> Precursor Z. (8S)-3',8-Cyclo-7,8-dihydroguanosine 5'-triphosphate + H2O <=> Precursor Z + Diphosphate (R11372, EC 4.6.1.17). Catalysed by cyclic pyranopterin monophosphate synthase: moaC (AYM39_02015).
  L-Serine <=> Pyruvate. L-Serine <=> Pyruvate + Ammonia (R00220, EC 4.3.1.17). Catalysed by L-serine dehydratase: AYM39_21255.
  L-Glutamate + L-Cysteine <=> gamma-L-Glutamyl-L-cysteine. ATP + L-Glutamate + L-Cysteine <=> ADP + Orthophosphate + gamma-L-Glutamyl-L-cysteine (R00894, EC 6.3.2.2). Catalysed by glutamate---cysteine ligase: AYM39_14955.
  ADP <=> ATP. ATP + NDP <=> ADP + Nucleoside triphosphate (R00331, EC 2.7.4.6). Catalysed by nucleoside-diphosphate kinase: AYM39_06890.
  1D-myo-Inositol 3-phosphate <=> myo-Inositol. 1D-myo-Inositol 3-phosphate + H2O <=> myo-Inositol + Orthophosphate (R01187, EC 3.1.3.25). Catalysed by myo-inositol-1(or 4)-monophosphatase: AYM39_01335, AYM39_14320, AYM39_15700.
  L-Arginine <=> Agmatine. L-Arginine <=> Agmatine + CO2 (R00566, EC 4.1.1.19). Catalysed by arginine decarboxylase: AYM39_20060.
  D-Ribulose 5-phosphate + Formaldehyde <=> D-arabino-Hex-3-ulose 6-phosphate (R05338, EC 4.1.2.43). Catalysed by 3-hexulose-6-phosphate synthase: AYM39_02470.
  [Protein]-S8-aminomethyldihydrolipoyllysine + Tetrahydrofolate <=> Dihydrolipoylprotein + 5,10-Methylenetetrahydrofolate + Ammonia (R04125, EC 2.1.2.10). Catalysed by glycine cleavage system T protein (aminomethyltransferase): gcvT.
  UDP-alpha-D-galactose <=> UDP-glucose. UDP-glucose <=> UDP-alpha-D-galactose (R00291, EC 5.1.3.2). Catalysed by UDP-glucose 4-epimerase: AYM39_12915.
  L-Ornithine <=> L-Glutamate 5-semialdehyde. L-Ornithine + 2-Oxoglutarate <=> L-Glutamate 5-semialdehyde + L-Glutamate (R00667, EC 2.6.1.13). Catalysed by ornithine--oxo-acid transaminase: AYM39_06130.
  N-Acetylmuramic acid alpha-1-phosphate <=> UDP-N-acetylmuramate. N-Acetylmuramic acid alpha-1-phosphate + UTP <=> UDP-N-acetylmuramate + Diphosphate (R11025, EC 2.7.7.99). Catalysed by N-acetyl-alpha-D-muramate 1-phosphate uridylyltransferase: AYM39_07060.
  3-Phospho-D-glycerate <=> 3-Phosphonooxypyruvate. 3-Phospho-D-glycerate + NAD+ <=> 3-Phosphonooxypyruvate + NADH + H+ (R01513, EC 1.1.1.95). Catalysed by D-3-phosphoglycerate dehydrogenase / 2-oxoglutarate reductase: AYM39_03650.
  Phenylpyruvate <=> L-Phenylalanine. L-Phenylalanine + 2-Oxoglutarate <=> Phenylpyruvate + L-Glutamate (R00694, EC 2.6.1.1, 2.6.1.9). Catalysed by aspartate aminotransferase: AYM39_10990; histidinol-phosphate aminotransferase: AYM39_00680.
  Siroheme <=> 12,18-Didecarboxysiroheme. Siroheme <=> 12,18-Didecarboxysiroheme + 2 CO2 (R12000, EC 4.1.1.111). Catalysed by siroheme decarboxylase: AYM39_03570, AYM39_03585.
  O-Acetyl-L-serine + Hydrogen sulfide <=> L-Cysteine. O-Acetyl-L-serine + Hydrogen sulfide <=> L-Cysteine + Acetate (R00897, EC 2.5.1.47). Catalysed by cysteine synthase: AYM39_09845.
  Nitrite <=> Ammonia. Ammonia + 3 NAD+ + 2 H2O <=> Nitrite + 3 NADH + 3 H+ (R00787, EC 1.7.1.15, 1.7.1.4). Catalysed by nitrite reductase (NADH) large subunit: AYM39_09880; nitrite reductase [NAD(P)H] large subunit: AYM39_10420.
  Nitrite <=> Ammonia. Ammonia + 3 NADP+ + 2 H2O <=> Nitrite + 3 NADPH + 3 H+ (R00789, EC 1.7.1.4). Catalysed by nitrite reductase [NAD(P)H] large subunit: AYM39_10420.
  Starch <=> D-Glucose 1-phosphate. Starch + Orthophosphate <=> Amylose + D-Glucose 1-phosphate (R02111, EC 2.4.1.1). Catalysed by 4-alpha-glucanotransferase: AYM39_03790.
  D-Glucose 1-phosphate <=> D-Glucose 6-phosphate (R08639, EC 5.4.2.2). Catalysed by phosphoglucomutase: AYM39_20935; phosphomannomutase / phosphoglucomutase: AYM39_02995.
  GDP-4-dehydro-6-deoxy-D-mannose <=> GDP-L-fucose. GDP-L-fucose + NADP+ <=> GDP-4-dehydro-6-deoxy-D-mannose + NADPH + H+ (R05692, EC 1.1.1.271). Catalysed by GDP-L-fucose synthase: AYM39_06805.
  UDP-N-acetyl-alpha-D-glucosamine <=> UDP-N-acetyl-D-mannosamine (R00420, EC 5.1.3.14). Catalysed by UDP-N-acetylglucosamine 2-epimerase (non-hydrolysing): AYM39_14775, AYM39_15150.
  Hexadecanoic acid <=> Palmitoyl-CoA. ATP + Hexadecanoic acid + CoA <=> AMP + Palmitoyl-CoA + Diphosphate (R01280, EC 6.2.1.3). Catalysed by long-chain-fatty-acid---CoA ligase: AYM39_07320.

Name of this pathway: Metabolic pathways - Methylomonas sp. DH-1
KEGG pathway mdh01100
